One subsystem of SRR9205996.asm1 (Gibbons-Lab/2021_microbiome_course_data), a genome-scale metabolic model of an organism or community that the file does not name: 3 reactions and 1 gene.
The model file names no subsystems; reactions are grouped by the subsystem or pathway that their identifiers have in BiGG, VMH, KEGG or MetaCyc, so a group may be only a fragment of its pathway.

1. GDOCBIK
   Adenosyl cobinamide + GTP <=> Adenosyl cobinamide phosphate + GDP + H+  (cytosol)

2. SAMU3
   S-Adenosyl-L-methionine + 7 H+ + Uroporphyrinogen III => S-Adenosyl-L-homocysteine + Precorrin-1  (cytosol)
   Genes: k141_7_22

3. ALMPC
   S-Adenosyl-L-methionine + Precorrin-1 => S-Adenosyl-L-homocysteine + Dihydrosirohydrochlorin + 8 H+  (cytosol)
   Genes: k141_7_22

Subsystem: Vitamin B12 and protoheme metabolism